Pseudomonas_E_sp__S36_bc31__testmultiplegenomes_RAST_fbamodel_SEED_model (TheMEMOLab/SalmonMicrobialGenomeAtlas_SMGA): Galactose metabolism
Organism: an organism or community that the file does not name
6 reactions and 12 genes.
The model file names no subsystems; reactions are grouped by the subsystem or pathway that their identifiers have in BiGG, VMH, KEGG or MetaCyc, so a group may be only a fragment of its pathway.

- D-Galactonate -> H2O + 2-Dehydro-3-deoxy-D-galactonate in the cytosol_0. D-Galactonate hydro-lyase (EC 4.2.1.6), encoded by Pseudomonas_E_sp._S36_bc31__testmultiplegenomes.RAST.CDS.6058.
- ATP + 2-Dehydro-3-deoxy-D-galactonate -> ADP + H+ + 2-Dehydro-3-deoxy-D-galactonate 6-phosphate in the cytosol_0. ATP:2-dehydro-3-deoxy-galactonokinase (EC 2.7.1.178, 2.7.1.58), encoded by Pseudomonas_E_sp._S36_bc31__testmultiplegenomes.RAST.CDS.6056.
- 2-Dehydro-3-deoxy-D-galactonate 6-phosphate <-> Pyruvate + Glyceraldehyde3-phosphate in the cytosol_0. 2 dehydro 3 deoxy D galactonate 6 phosphate D glyceraldehyde 3 phosphate lyase pyruvate forming (EC 4.1.2.21, 4.1.2.55), encoded by Pseudomonas_E_sp._S36_bc31__testmultiplegenomes.RAST.CDS.6057.
- UDP-glucose <-> UDP-galactose in the cytosol_0. UDPglucose 4-epimerase (EC 5.1.3.2), encoded by Pseudomonas_E_sp._S36_bc31__testmultiplegenomes.RAST.CDS.1054 or Pseudomonas_E_sp._S36_bc31__testmultiplegenomes.RAST.CDS.110 or Pseudomonas_E_sp._S36_bc31__testmultiplegenomes.RAST.CDS.4934 or Pseudomonas_E_sp._S36_bc31__testmultiplegenomes.RAST.CDS.1099 or Pseudomonas_E_sp._S36_bc31__testmultiplegenomes.RAST.CDS.1084 or Pseudomonas_E_sp._S36_bc31__testmultiplegenomes.RAST.CDS.1521 or Pseudomonas_E_sp._S36_bc31__testmultiplegenomes.RAST.CDS.6145.
- NAD + Galactose <-> NADH + H+ + D-Galactono-1,4-lactone in the cytosol_0. D-Galactose:NAD+ 1-oxidoreductase (EC 1.1.1.48), encoded by Pseudomonas_E_sp._S36_bc31__testmultiplegenomes.RAST.CDS.725.
- H2O + N-Acetyl-D-galactosamine 6-phosphate <-> Acetate + D-Galactosamine 6-phosphate in the cytosol_0. N-Acetyl-D-galactosamine 6-phosphate amidohydrolase (EC 3.5.1.25), encoded by Pseudomonas_E_sp._S36_bc31__testmultiplegenomes.RAST.CDS.3072.